ecoli_k12 (kshitijtandon/fisabio-gapseq-workshop): L-valine degradation III (oxidative Stickland reaction)
Organism: an organism or community that the file does not name
4 reactions and 1 gene.

reaction | equation | compartment | EC | gene rule | PMID
L-Leucine:2-oxoglutarate aminotransferase | 2-Oxoglutarate + L-Leucine <-> L-Glutamate + 4MOP | cytosol | 2.6.1.42 | YP_026247.1 | -
L-Valine:2-oxoglutarate aminotransferase | 2-Oxoglutarate + L-Valine <-> L-Glutamate + 3-Methyl-2-oxobutanoate | cytosol | 2.6.1.42 | YP_026247.1 | -
L-Isoleucine:2-oxoglutarate aminotransferase | 2-Oxoglutarate + L-Isoleucine <-> L-Glutamate + 3MOP | cytosol | 2.6.1.42 | YP_026247.1 | -
2-oxobutanoate:ferredoxin 2-oxidoreductase (CoA-propionylating) | CoA + 2-Oxobutyrate + 2 Oxidizedferredoxin -> H+ + CO2 + Propionyl-CoA + 2 Reducedferredoxin | cytosol | 1.2.7.1, 1.2.7.2 | - | -